Porphyrin and chlorophyll metabolism in Gardnerella vaginalis 5-1
Subsystem of 682148.3 (emmamglass/bacterialvaginosis_interactions), a genome-scale metabolic model of Gardnerella vaginalis 5-1. It holds 8 reactions and 10 genes.
The model file names no subsystems; reactions are grouped by the subsystem or pathway that their identifiers have in BiGG, VMH, KEGG or MetaCyc, so a group may be only a fragment of its pathway.
The model names genes by KEGG entries, such as cjk:jk0669. These are probably homologs, not this organism's own genes.

- alpha-Ribazole 5'-phosphate + H2O -> alpha-Ribazole + Phosphate in the cytosol. alpha-ribazole 5-phosphate phosphatase (EC 3.1.3.73), encoded by cjk:jk0669.
- L-Glutamate1-semialdehyde <-> 5-Aminolevulinate in the cytosol. (S)-4-Amino-5-oxopentanoate 4,5-aminomutase (EC 5.4.3.8), encoded by ckp:ckrop_1905.
- Co2+ + Sirohydrochlorin <-> Cobalt-precorrin 2 + 2 H+ in the cytosol. Anaerobic Cobalt Chelatase (EC 4.99.1.3), encoded by kal:KALB_1452.
- Cobalt-precorrin 5B + S-Adenosyl-L-methionine <-> Cobalt-precorrin 6 + S-Adenosyl-homocysteine + H+ in the cytosol. S-Adenosyl-L-Methionine:Cobalt-Precorrin-5B (C1)-Methyltransferase (EC 2.1.1.195), encoded by fpa:FPR_29210 or pth:PTH_0951 or fpra:CG447_11805.
- Adenosyl cobyrinate diamide + 4 H2O + 4 ATP + 4 L-Glutamine <-> Adenosylcobyric acid + 4 ADP + 4 Phosphate + 4 L-Glutamate + 4 H+ in the cytosol. adenosylcobyric acid synthase (glutamine-hydrolysing) (EC 6.3.5.10), encoded by lgn:ABM34_00760.
- CoproporphyrinogenIII + 2 S-Adenosyl-L-methionine <-> ProtoporphyrinogenIX + 2 5'-Deoxyadenosine + 2 CO2 + 2 L-Methionine in the cytosol. Coproporphyrinogen-Iii:S-Adenosyl-L-Methionine Oxidoreductase(Decarboxylating) (EC 1.3.98.3, 1.3.99.22), encoded by sth:STH483.
- 3 O2 + ProtoporphyrinogenIX <-> 3 H2O2 + Protoporphyrin in the cytosol. Protoporphyrinogen Oxidase (EC 1.3.3.4), no gene assigned.
- Mg + Protoporphyrin + H2O + ATP <-> Mg-protoporphyrin IX + ADP + Phosphate + 3 H+ in the cytosol. Magnesium-protoporphyrin IX chelatase (EC 6.6.1.1), encoded by ssan:NX02_18490 or mka:MK0192.

Genes: cjk:jk0669, ssan:NX02_18490, mka:MK0192, ckp:ckrop_1905, kal:KALB_1452, fpa:FPR_29210, pth:PTH_0951, fpra:CG447_11805, lgn:ABM34_00760, sth:STH483